De Novo Triacylglycerol Biosynthesis TG(16:0/24:0/24:0) (SMP0017743, PW018618)

Organism: Homo sapiens
Category: Metabolite Pathway / Metabolic

Summary
A triglyceride (TG, triacylglycerol, TAG, or triacylglyceride) is an ester derived from glycerol and three fatty acids. Triglycerides are the main constituents of body fat in humans and other animals, as well as vegetable fat. They are also present in the blood to enable the bidirectional transference of adipose fat and blood glucose from the liver, and are a major component of human skin oils. (Wikipedia) De novo biosynthesis of triglycerides is also known as the phosphatidic acid pathway, and it is mainly associated with the liver and adipose tissue. All membrane-localized enzymes are coloured dark green in the image. First, dihydroxyacetone phosphate (or glycerone phosphate) from glycolysis is used by the cytosolic enzyme glycerol-3-phosphate dehydrogenase [NAD(+)] to synthesize sn-glycerol 3-phosphate. Second, the mitochondrial outer membrane enzyme glycerol-3-phosphate acyltransferase esterifies an acyl-group to the sn-1 position of sn-glycerol 3-phosphate to form 1-acyl-sn-glycerol 3-phosphate (lysophosphatidic acid or LPA). The next three steps are localized to the endoplasmic reticulum membrane. The enzyme 1-acyl-sn-glycerol-3-phosphate acyltransferase converts LPA into phosphatidic acid (1,2-diacyl-sn-glycerol 3-phosphate) by esterifying an acyl-group to the sn-2 position of the glycerol backbone. Next, magnesium-dependent phosphatidate phosphatase catalyzes the conversion of phosphatidic acid into diacylglycerol. Last, the enzyme diacylglycerol O-acyltransferase synthesizes triacylglycerol from diacylglycerol and a fatty acyl-CoA.

Proteins
Glycerol-3-phosphate acyltransferase 1, mitochondrial (GPAM, Q9HCL2); Glycerol-3-phosphate dehydrogenase [NAD(+)], cytoplasmic (GPD1, P21695); 1-acyl-sn-glycerol-3-phosphate acyltransferase alpha (AGPAT1, Q99943); Diacylglycerol O-acyltransferase 1 (DGAT1, O75907); Phosphatidate phosphatase LPIN1 (LPIN1, Q14693)

Metabolites
Coenzyme A; DG(16:0/24:0/0:0); Dihydroxyacetone phosphate; Glycerol 3-phosphate; Hydrogen Ion; LPA(16:0/0:0); NAD; NADH; PA(16:0/24:0); Palmityl-CoA; Phosphate; TG(16:0/24:0/24:0); Tetracosanoyl-CoA; Water

Steps
1. NADH + Dihydroxyacetone phosphate + Hydrogen Ion => NAD + Glycerol 3-phosphate; catalysed by Glycerol-3-phosphate dehydrogenase [NAD(+)], cytoplasmic (GPD1)
2. Palmityl-CoA + Glycerol 3-phosphate => Coenzyme A + LPA(16:0/0:0); catalysed by Glycerol-3-phosphate acyltransferase 1, mitochondrial (GPAM)
3. Tetracosanoyl-CoA + LPA(16:0/0:0) => Coenzyme A + PA(16:0/24:0); catalysed by 1-acyl-sn-glycerol-3-phosphate acyltransferase alpha (AGPAT1)
4. Water + PA(16:0/24:0) => DG(16:0/24:0/0:0) + Phosphate; catalysed by Phosphatidate phosphatase LPIN1 (LPIN1)
5. Tetracosanoyl-CoA + DG(16:0/24:0/0:0) => Coenzyme A + TG(16:0/24:0/24:0); catalysed by Diacylglycerol O-acyltransferase 1 (DGAT1)

Linked pathways
Glycolysis via Dihydroxyacetone phosphate

References
PMID 18238778, PMID 21873652, PMID 16214399, PMID 8944226, PMID 24549054, PMID 7772607, PMID 14702039, PMID 17974005